One subsystem of AGORA2 Escherichia coli 53638, a genome-scale metabolic model of Escherichia coli 53638, version 2.01: 6 reactions and 5 genes.

reaction | equation | compartment | EC | gene rule | PMID
CMP-N-acetylneuraminate:alpha-N-acetylneuraminyl-2,3-beta-D-galactoside alpha-2,8-N-acetylneuraminyltransferase | CMP-N-acetyl-beta-neuraminate(2-) + alpha-N-acetylneuraminosyl-(2->3)-beta-D-galactosyl-(1->4)-beta-D-glucosylceramide(1-) ⇌ CMP + GD3 + proton | cytosol | - | EC53638_RS04455 | -
CMP-N-acetylneuraminate:alpha-N-acetylneuraminyl-2,3-beta-D-galactoside alpha-2,8-N-acetylneuraminyltransferase | alpha-N-Acetylneuraminyl-2,3-beta-D-galactosyl-R + CMP-N-acetyl-beta-neuraminate(2-) ⇌ alpha-N-Acetylneuraminyl-2,8-alpha-N-acetylneuraminyl-2,3-beta-D- galactosyl-R + CMP + proton | cytosol | - | EC53638_RS04455 | -
Acylneuraminyl hydrolase | N-acetylneuraminate + GT1b ⇌ GQ1 + Water | cytosol | - | WP_000871504.1 | -
Acylneuraminyl hydrolase | N-acetylneuraminate + D-galactosyl-N-acylsphingosine + proton ⇌ N-Acetylneuraminyl-Galactosylceramide + Water | cytosol | - | WP_000871504.1 | -
D-Galactosyl-N-acetyl-D-galactosaminyl-(N-acetylneuraminyl)-D- galactosyl-D-glucosylceramide galactohydrolase | ganglioside GM1 + Water ⇌ N-Acetyl-D-galactosaminyl-1,4-beta-N-acetylneuraminyl-2,3-alpha-D- galactosyl-1,4-beta-D-glucosylceramide + D-Galactose | cytosol | - | EC53638_RS04840 | -
UDP-alpha-D-galactose:D-galactosyl-(1->4)-beta-D-glucosyl-R 3-beta-galactosyltransferase | D-Galactosyl-1,4-beta-D-glucosyl-R + UDP-D-galactose(2-) ⇌ D-Galactosyl-1,3-beta-D-galactosyl-1,4-beta-D-glucosyl-R + proton + UDP | cytosol | - | WP_000139654.1 or EC53638_RS05640 | -

Subsystem: N-glycan degradation